Exchange and demand reactions in an organism or community that the file does not name
Subsystem of E. coli iJR904 (bioasp/meneco-pp), a genome-scale metabolic model of an organism or community that the file does not name. It holds 8 reactions.

Boundary reactions, extraorganism, both ways: 3-hydroxycinnamic acid; 3-(3-hydroxy-phenyl)propionate; Dihydroxyacetone; D-Glyceraldehyde; Maltopentaose; Maltotetraose; Nicotinamide adenine dinucleotide; tartr-L.